De Novo Triacylglycerol Biosynthesis TG(20:0/i-14:0/i-22:0) (SMP0105683, PW106724)

Organism: Rattus norvegicus
Category: Metabolic

Summary:
A triglyceride (TG, triacylglycerol, TAG, or triacylglyceride) is an ester derived from glycerol and three fatty acids. Triglycerides are the main constituents of body fat in humans and other animals, as well as vegetable fat. They are also present in the blood to enable the bidirectional transference of adipose fat and blood glucose from the liver, and are a major component of human skin oils (Wikipedia). De novo biosynthesis of triglycerides is also known as the phosphatidic acid pathway, and it is mainly associated with the liver and adipose tissue. All membrane-localized enzymes are coloured dark green in the image. First, dihydroxyacetone phosphate (or glycerone phosphate) from glycolysis is used by the cytosolic enzyme glycerol-3-phosphate dehydrogenase [NAD(+)] to synthesize sn-glycerol 3-phosphate. Second, the mitochondrial outer membrane enzyme glycerol-3-phosphate acyltransferase esterifies an acyl-group to the sn-1 position of sn-glycerol 3-phosphate to form 1-acyl-sn-glycerol 3-phosphate (lysophosphatidic acid or LPA). The next three steps are localized to the endoplasmic reticulum membrane. The enzyme 1-acyl-sn-glycerol-3-phosphate acyltransferase converts LPA into phosphatidic acid (1,2-diacyl-sn-glycerol 3-phosphate) by esterifying an acyl-group to the sn-2 position of the glycerol backbone. Next, magnesium-dependent phosphatidate phosphatase catalyzes the conversion of phosphatidic acid into diacylglycerol. Last, the enzyme diacylglycerol O-acyltransferase synthesizes triacylglycerol from diacylglycerol and a fatty acyl-CoA.

Proteins:
Glycerol-3-phosphate dehydrogenase [NAD(+)] (Gpd1l, D3ZAP9); Glycerol-3-phosphate acyltransferase 2, mitochondrial (Gpat2, D3ZI76); 1-acylglycerol-3-phosphate O-acyltransferase 1; Lipin 2; Diacylglycerol O-acyltransferase 1 (Dgat1, Q9ERM3)

Metabolites:
Coenzyme A; DG(20:0/i-14:0/0:0); Dihydroxyacetone phosphate; Eicosanoyl-CoA; Glycerol 3-phosphate; Hydrogen Ion; Isodocosanoyl-CoA; Isotetradecanoyl-CoA; LPA(20:0/0:0); NAD; NADH; PA(20:0/i-14:0); Phosphate; TG(20:0/i-14:0/i-22:0); Water

Reactions:
1. NADH + Dihydroxyacetone phosphate + Hydrogen Ion => NAD + Glycerol 3-phosphate; catalysed by Glycerol-3-phosphate dehydrogenase [NAD(+)], cytoplasmic (Gpd1l)
2. Eicosanoyl-CoA + Glycerol 3-phosphate => Coenzyme A + LPA(20:0/0:0); catalysed by Glycerol-3-phosphate acyltransferase 2, mitochondrial (Gpat2)
3. Transport: LPA(20:0/0:0) [Mitochondrial Outer Membrane] => LPA(20:0/0:0) [Endoplasmic Reticulum Membrane]
4. LPA(20:0/0:0) + Isotetradecanoyl-CoA => Coenzyme A + PA(20:0/i-14:0); catalysed by 1-acylglycerol-3-phosphate O-acyltransferase 1
5. Water + PA(20:0/i-14:0) => DG(20:0/i-14:0/0:0) + Phosphate; catalysed by Lipin 2
6. DG(20:0/i-14:0/0:0) + Isodocosanoyl-CoA => Coenzyme A + TG(20:0/i-14:0/i-22:0); catalysed by Diacylglycerol O-acyltransferase (Dgat1)

Linked pathways:
Glycolysis via Dihydroxyacetone phosphate